Pathway: Nitrogen cycle - Mycolicibacterium vanbaalenii
KEGG pathway mva01310
Organism: Mycolicibacterium vanbaalenii (Prokaryotes > Bacteria > Actinomycetota > Mycolicibacterium)
The steps and any description are KEGG's general ones. This genome's genes are matched to them by orthology.
Class: Pathway map

This map is essentially the same as map00910 Nitrogen metabolism, but an emphasis here is how chemical compounds are transformed as a biogeochemical cycle and how different microorganisms are involved in specific transformation processes represented by KEGG module M numbers. They include: nitrogen fixation of converting atmospheric nitrogen to ammonia by diazotrophs, such as Rhizobium and Klebsiella, nitrification or oxidation of ammonia to nitrite and nitrate by denitrifying bacteria, such as Nitrosospira, denitrification or reduction of nitrate ultimately to molecular nitrogen by denitrifying bacteria, such as Pseudomonas, dissimilatory nitrate reduction from nitrate to ammonia by many bacteria including Enterobacteria, and annamox or anaerobic ammonium oxidation for conversion of nitrite and ammonium ion directly to molecular nitrogen by certain Planctomycetota. In the nitrogen cycle, eukaryotes are involved only in the energy-consuming assimilatory nitrate reduction. More details of organism groups responsible for each transformation step can be viewed from Taxonomy mapping.

Dissimilatory nitrate reduction, nitrate => ammonia (module M00530, complete in this genome)
Step 1: Nitrate => Nitrite. Nitrite + Acceptor + H2O <=> Nitrate + Reduced acceptor (R00798, EC 1.7.99.-). Catalysed by nitrate reductase / nitrite oxidoreductase, alpha subunit: Mvan_4546; nitrate reductase / nitrite oxidoreductase, beta subunit: Mvan_4545; nitrate reductase gamma subunit: Mvan_4543. Alternatively: Nitrate + Hydroquinone <=> Nitrite + Quinone + H2O (R09497, EC 1.7.5.1). Catalysed by nitrate reductase / nitrite oxidoreductase, alpha subunit: Mvan_4546; nitrate reductase / nitrite oxidoreductase, beta subunit: Mvan_4545; nitrate reductase gamma subunit: Mvan_4543.
Step 2: Nitrite => Ammonia. Ammonia + 3 NAD+ + 2 H2O <=> Nitrite + 3 NADH + 3 H+ (R00787, EC 1.7.1.15, 1.7.1.4). Catalysed by nitrite reductase (NADH) large subunit: Mvan_0297; nitrite reductase (NADH) small subunit: Mvan_0298; nitrite reductase [NAD(P)H] small subunit: Mvan_3495; nitrite reductase [NAD(P)H] large subunit: Mvan_3494.

Denitrification, nitrate => nitrogen (module M00529, partly present)
Step 1: Nitrate => Nitrite. Reaction R00798 (Mvan_4546, Mvan_4545, Mvan_4543), as in step 1 of module M00530.
Step 2: Nitrite => Nitric oxide. Nitric oxide + H2O + Ferricytochrome c <=> Nitrite + Ferrocytochrome c + H+ (R00783, EC 1.7.2.1). Catalysed by nitrite reductase (NO-forming): Mvan_3626. Alternatively: Nitric oxide + H2O + Oxidized azurin <=> Nitrite + Reduced azurin + H+ (R00785, EC 1.7.2.1). Catalysed by nitrite reductase (NO-forming): Mvan_3626.
Step 3: Nitric oxide => Nitrous oxide. Reaction R00294. No gene is listed for this step.
Step 4: Nitrous oxide => Nitrogen. Reaction R02804. No gene is listed for this step.

Modules complete in this genome
Dissimilatory nitrate reduction, nitrate => ammonia (M00530)
